Cardiolipin Biosynthesis CL(10:0/13:0/i-13:0/i-19:0) (SMP0177274, PW178966)

Organism: Homo sapiens
Category: Metabolic

Summary:
Cardiolipin (CL) is an important component of the inner mitochondrial membrane where it constitutes about 20% of the total lipid composition. It is essential for the optimal function of numerous enzymes that are involved in mitochondrial energy metabolism (Wikipedia). Cardiolipin biosynthesis occurs mainly in the mitochondria, but there also exists an alternative synthesis route for CDP-diacylglycerol that takes place in the endoplasmic reticulum. This second route may supplement this pathway. All membrane-localized enzymes are coloured dark green in the image. First, dihydroxyacetone phosphate (or glycerone phosphate) from glycolysis is used by the cytosolic enzyme glycerol-3-phosphate dehydrogenase [NAD(+)] to synthesize sn-glycerol 3-phosphate. Second, the mitochondrial outer membrane enzyme glycerol-3-phosphate acyltransferase esterifies an acyl-group to the sn-1 position of sn-glycerol 3-phosphate to form 1-acyl-sn-glycerol 3-phosphate (lysophosphatidic acid or LPA). Third, the enzyme 1-acyl-sn-glycerol-3-phosphate acyltransferase converts LPA into phosphatidic acid (PA or 1,2-diacyl-sn-glycerol 3-phosphate) by esterifying an acyl-group to the sn-2 position of the glycerol backbone. PA is then transferred to the inner mitochondrial membrane to continue cardiolipin synthesis. Fourth, magnesium-dependent phosphatidate cytidylyltransferase catalyzes the conversion of PA into CDP-diacylglycerol. Fifth, CDP-diacylglycerol--glycerol-3-phosphate 3-phosphatidyltransferase synthesizes phosphatidylglycerophosphate (PGP). Sixth, phosphatidylglycerophosphatase and protein-tyrosine phosphatase dephosphorylates PGP to form phosphatidylglycerol (PG). Last, cardiolipin synthase catalyzes the synthesis of cardiolipin by transferring a phosphatidyl group from a second CDP-diacylglycerol to PG. It requires a divalent metal cation cofactor.

Reactions among these elements:
1. Dihydroxyacetone phosphate + NADH => Glycerol 3-phosphate + NAD; enzyme: Glycerol-3-phosphate dehydrogenase [NAD(+)], cytoplasmic (GPD1)
2. Decanoyl-CoA + Glycerol 3-phosphate => Coenzyme A + LysoPA(10:0/0:0); enzyme: Glycerol-3-phosphate acyltransferase (GPAM), glycerol-3-phosphate acyltransferase
3. LysoPA(10:0/0:0) + Tridecanoyl-CoA => Coenzyme A + PA(10:0/13:0); enzyme: 1-Acyl-sn-glycerol-3-phosphate acyltransferase epsilon

Proteins:
Glycerol-3-phosphate dehydrogenase [NAD(+)], cytoplasmic (GPD1, P21695); 1-Acyl-sn-glycerol-3-phosphate acyltransferase epsilon (AGPAT5, Q9NUQ2); Phosphatidate cytidylyltransferase 2 (CDS2, O95674); CDP-diacylglycerol--glycerol-3-phosphate 3-phosphatidyltransferase, mitochondrial (PGS1, Q32NB8); Phosphatidylglycerophosphatase and protein-tyrosine phosphatase 1 (PTPMT1, Q8WUK0); Cardiolipin synthase (CRLS1, Q9UJA2); Glycerol-3-phosphate acyltransferase

Genes in the diagram:
GPAM

Metabolites:
CDP-DG(i-13:0/i-19:0); Coenzyme A; Cytidine monophosphate; Cytidine triphosphate; Decanoyl-CoA; Dihydroxyacetone phosphate; Glycerol 3-phosphate; Hydrogen Ion; LysoPA(10:0/0:0); NAD; NADH; PA(10:0/13:0); PG(16:0/16:0); Phosphate; Pyrophosphate; Tridecanoyl-CoA; Water

References:
PMID 16678169, PMID 21173190, PMID 22409430, PMID 18238778, PMID 16460752, PMID 24549054, PMID 7772607, PMID 14702039, PMID 17974005